GCA_000011065.1 (dienerlab/2026_strain_course): NADH to cytochrome bd oxidase electron transfer I
Organism: an organism or community that the file does not name
14 reactions and 11 genes.

- H+ + NADH + Menaquinone 7 → NAD + mql7 in the cytosol. quinone reductase (EC 7.1.1.2), encoded by AE015928_1_2871.
- H+ + NADH + Q → NAD + QH2 in the cytosol. NADH:ubiquinone oxidoreductase (EC 7.1.1.2), encoded by ((AE015928_1_1184 or AE015928_1_128) and AE015928_1_1185 and AE015928_1_1189 and AE015928_1_1190 and AE015928_1_4163 and AE015928_1_4164 and AE015928_1_4165 and AE015928_1_4169 and AE015928_1_4170) or AE015928_1_2871.
- 5 H+ [cytosol] + NADH [cytosol] + Ubiquinone-8 [cytosol] ⇌ NAD [cytosol] + 4 H+ [extracellular space] + Ubiquinol-8 [cytosol]. NADH dehydrogenase (ubiquinone-8 & 3 protons) (periplasm) (EC 7.1.1.2), encoded by AE015928_1_2871.
- H+ + NADH + Ubiquinone-8 → NAD + Ubiquinol-8 in the cytosol. dihydronicotinamide adenine dinucleotide-coenzyme Q reductase (EC 7.1.1.2), encoded by AE015928_1_2871.
- H+ + NADH + Ubiquinone-6 → NAD + Ubiquinol-6 in the cytosol. Complex I dehydrogenase (EC 7.1.1.2), encoded by AE015928_1_2871.
- 5 H+ [cytosol] + NADH [cytosol] + Menaquinone 7 [cytosol] → NAD [cytosol] + 4 H+ [extracellular space] + mql7 [cytosol]. NADH dehydrogenase (menaquinone-7 & 4 protons) (EC 7.1.1.2), encoded by AE015928_1_2871.
- H+ + NADH + methylmenaquinone 7 → NAD + methymenaquinol 7 in the cytosol. NADH dehydrogenase (methylmenaquinone7 & no proton) (EC 7.1.1.2), encoded by AE015928_1_2871.
- 5 H+ [cytosol] + NADH [cytosol] + methylmenaquinone 7 [cytosol] ⇌ NAD [cytosol] + 4 H+ [extracellular space] + methymenaquinol 7 [cytosol]. NADH dehydrogenase (methylmenaquinone-7 & 4 protons) (EC 7.1.1.2), encoded by AE015928_1_2871.
- H+ + NADH + Menaquinone 8 → NAD + Menaquinol 8 in the cytosol. NADH dehydrogenase (menaquinone-8 & 0 protons) (EC 7.1.1.2), encoded by AE015928_1_2871.
- NAD [cytosol] + 3 H+ [extracellular space] + Menaquinol 8 [cytosol] → 4 H+ [cytosol] + NADH [cytosol] + Menaquinone 8 [cytosol]. NADH dehydrogenase (menaquinone-8 & 3 protons) (periplasm) (EC 7.1.1.2), encoded by AE015928_1_2871.
- 3 H+ [cytosol] + NADH [cytosol] + Menaquinone 8 [cytosol] → NAD [cytosol] + 2 H+ [extracellular space] + Menaquinol 8 [cytosol]. NADH dehydrogenase (menaquinone-8 & 2 protons) (EC 7.1.1.2), encoded by AE015928_1_2871.
- NAD [cytosol] + 3 H+ [extracellular space] + 2-Demethylmenaquinol 8 [cytosol] → 4 H+ [cytosol] + NADH [cytosol] + 2-Demethylmenaquinone 8 [cytosol]. NADH dehydrogenase (demethylmenaquinone-8 & 3 protons) (periplasm) (EC 7.1.1.2), encoded by AE015928_1_2871.
- H+ + NADH + 2-Demethylmenaquinone 8 → NAD + 2-Demethylmenaquinol 8 in the cytosol. quinone reductase (EC 7.1.1.2), encoded by AE015928_1_2871.
- 3.8 H+ [cytosol] + NADH [cytosol] + 2-Demethylmenaquinone 8 [cytosol] → NAD [cytosol] + 2.8 H+ [extracellular space] + 2-Demethylmenaquinol 8 [cytosol]. NADH dehydrogenase (demethylmenaquinone-8 & 2.8 protons) (EC 7.1.1.2), encoded by AE015928_1_2871.

Genes: AE015928_1_2871, AE015928_1_1184, AE015928_1_128, AE015928_1_1185, AE015928_1_1189, AE015928_1_1190, AE015928_1_4163, AE015928_1_4164, AE015928_1_4165, AE015928_1_4169, AE015928_1_4170